Cardiolipin Biosynthesis CL(14:0/a-17:0/i-19:0/i-21:0) (SMP0202873, PW204566)

Organism: Homo sapiens
Category: Metabolite Pathway / Metabolic

Reactions among these elements
1. Dihydroxyacetone phosphate + NADH => Glycerol 3-phosphate + NAD; enzyme: Glycerol-3-phosphate dehydrogenase [NAD(+)], cytoplasmic (GPD1)
2. Tetradecanoyl-CoA  + Glycerol 3-phosphate => Coenzyme A + LysoPA(14:0/0:0); enzyme: Glycerol-3-phosphate acyltransferase (GPAM), glycerol-3-phosphate acyltransferase

Proteins
Glycerol-3-phosphate dehydrogenase [NAD(+)], cytoplasmic (GPD1, P21695); 1-Acyl-sn-glycerol-3-phosphate acyltransferase epsilon (AGPAT5, Q9NUQ2); Phosphatidate cytidylyltransferase 2 (CDS2, O95674); CDP-diacylglycerol--glycerol-3-phosphate 3-phosphatidyltransferase, mitochondrial (PGS1, Q32NB8); Phosphatidylglycerophosphatase and protein-tyrosine phosphatase 1 (PTPMT1, Q8WUK0); Cardiolipin synthase (CRLS1, Q9UJA2); Glycerol-3-phosphate acyltransferase

Genes in the diagram
GPAM

Metabolites
Anteisoheptadecanoyl-CoA; CDP-DG(i-19:0/i-21:0); Coenzyme A; Cytidine monophosphate; Cytidine triphosphate; Dihydroxyacetone phosphate; Glycerol 3-phosphate; Hydrogen Ion; LysoPA(14:0/0:0); NAD; NADH; PG(16:0/16:0); Phosphate; Pyrophosphate; Tetradecanoyl-CoA ; Water

Description
Cardiolipin (CL) is an important component of the inner mitochondrial membrane where it constitutes about 20% of the total lipid composition. It is essential for the optimal function of numerous enzymes that are involved in mitochondrial energy metabolism (Wikipedia). Cardiolipin biosynthesis occurs mainly in the mitochondria, but there also exists an alternative synthesis route for CDP-diacylglycerol that takes place in the endoplasmic reticulum. This second route may supplement this pathway. All membrane-localized enzymes are coloured dark green in the image. First, dihydroxyacetone phosphate (or glycerone phosphate) from glycolysis is used by the cytosolic enzyme glycerol-3-phosphate dehydrogenase [NAD(+)] to synthesize sn-glycerol 3-phosphate. Second, the mitochondrial outer membrane enzyme glycerol-3-phosphate acyltransferase esterifies an acyl-group to the sn-1 position of sn-glycerol 3-phosphate to form 1-acyl-sn-glycerol 3-phosphate (lysophosphatidic acid or LPA). Third, the enzyme 1-acyl-sn-glycerol-3-phosphate acyltransferase converts LPA into phosphatidic acid (PA or 1,2-diacyl-sn-glycerol 3-phosphate) by esterifying an acyl-group to the sn-2 position of the glycerol backbone. PA is then transferred to the inner mitochondrial membrane to continue cardiolipin synthesis. Fourth, magnesium-dependent phosphatidate cytidylyltransferase catalyzes the conversion of PA into CDP-diacylglycerol. Fifth, CDP-diacylglycerol--glycerol-3-phosphate 3-phosphatidyltransferase synthesizes phosphatidylglycerophosphate (PGP). Sixth, phosphatidylglycerophosphatase and protein-tyrosine phosphatase dephosphorylates PGP to form phosphatidylglycerol (PG). Last, cardiolipin synthase catalyzes the synthesis of cardiolipin by transferring a phosphatidyl group from a second CDP-diacylglycerol to PG. It requires a divalent metal cation cofactor.

References
PMID 16678169, PMID 21173190, PMID 22409430, PMID 16460752, PMID 24549054, PMID 7772607, PMID 14702039, PMID 17974005